# Biosynthesis of amino acids - Ipomoea nil (Japanese morning glory)
KEGG pathway ini01230
Organism: Ipomoea nil (Japanese morning glory) (Eukaryotes > Plants > Eudicots > Morning-glory family)
Projected from a reference pathway through KEGG orthologs, so not all of it need apply to this organism.
Class: Pathway map

This map presents a modular architecture of the biosynthesis pathways of twenty amino acids, which may be viewed as consisting of the core part and its extensions. The core part is the KEGG module for conversion of three-carbon compounds from glyceraldehyde-3P to pyruvate, together with the pathways around serine and glycine. This KEGG module is the most conserved one in the KEGG MODULE database and is found in almost all the completely sequenced genomes. The extensions are the pathways containing the reaction modules RM001, RM033, RM032, and RM002 for biosynthesis of branched-chain amino acids (left) and basic amino acids (bottom), and the pathways for biosynthesis of histidine and aromatic amino acids (top right). It is interesting to note that the so-called essential amino acids that cannot be synthesized in human and other organisms generally appear in these extensions. Furthermore, the bottom extension of basic amino acids appears to be most divergent containing multiple pathways for lysine biosynthesis and multiple gene sets for arginine biosynthesis.

## Valine/isoleucine biosynthesis, pyruvate => valine / 2-oxobutanoate => isoleucine (module M00019, complete in this genome)
1) Pyruvate => (S)-2-Acetolactate. (S)-2-Acetolactate + CO2 <=> 2 Pyruvate (R00226, EC 2.2.1.6). Catalysed by acetolactate synthase I/II/III large subunit: 109150574, 109179860; acetolactate synthase I/III small subunit: 109157379, 109170273, 109187881.
2) (S)-2-Acetolactate <=> 3-Hydroxy-3-methyl-2-oxobutanoic acid (R05071, EC 1.1.1.86). Catalysed by ketol-acid reductoisomerase: 109167966, 109187781.
3) 3-Hydroxy-3-methyl-2-oxobutanoic acid => (R)-2,3-Dihydroxy-3-methylbutanoate. (R)-2,3-Dihydroxy-3-methylbutanoate + NADP+ <=> 3-Hydroxy-3-methyl-2-oxobutanoic acid + NADPH + H+ (R04440, EC 1.1.1.86). Catalysed by ketol-acid reductoisomerase: 109167966, 109187781.
Alternative to steps 2-3: (S)-2-Acetolactate => (R)-2,3-Dihydroxy-3-methylbutanoate. (R)-2,3-Dihydroxy-3-methylbutanoate + NADP+ <=> (S)-2-Acetolactate + NADPH + H+ (R04439, EC 1.1.1.86). Catalysed by ketol-acid reductoisomerase: 109167966, 109187781.
4) (R)-2,3-Dihydroxy-3-methylbutanoate => 3-Methyl-2-oxobutanoic acid. (R)-2,3-Dihydroxy-3-methylbutanoate <=> 3-Methyl-2-oxobutanoic acid + H2O (R04441, EC 4.2.1.9). Catalysed by dihydroxy-acid dehydratase: 109161947.
5) 3-Methyl-2-oxobutanoic acid <=> L-Valine. L-Valine + 2-Oxoglutarate <=> 3-Methyl-2-oxobutanoic acid + L-Glutamate (R01214, EC 2.6.1.42). Catalysed by branched-chain amino acid aminotransferase: 109149317, 109168564, 109169708, 109177794.
6) New starting compound: 2-Oxobutanoate => (S)-2-Aceto-2-hydroxybutanoate. Pyruvate + 2-Oxobutanoate <=> (S)-2-Aceto-2-hydroxybutanoate + CO2 (R08648, EC 2.2.1.6). Catalysed by acetolactate synthase I/II/III large subunit: 109150574, 109179860; acetolactate synthase I/III small subunit: 109157379, 109170273, 109187881.
7) (S)-2-Aceto-2-hydroxybutanoate <=> (R)-3-Hydroxy-3-methyl-2-oxopentanoate (R05069, EC 1.1.1.86). Catalysed by ketol-acid reductoisomerase: 109167966, 109187781.
8) (R)-3-Hydroxy-3-methyl-2-oxopentanoate => (R)-2,3-Dihydroxy-3-methylpentanoate. (R)-2,3-Dihydroxy-3-methylpentanoate + NADP+ <=> (R)-3-Hydroxy-3-methyl-2-oxopentanoate + NADPH + H+ (R05068, EC 1.1.1.86). Catalysed by ketol-acid reductoisomerase: 109167966, 109187781.
9) (R)-2,3-Dihydroxy-3-methylpentanoate => (S)-3-Methyl-2-oxopentanoic acid. (R)-2,3-Dihydroxy-3-methylpentanoate <=> (S)-3-Methyl-2-oxopentanoic acid + H2O (R05070, EC 4.2.1.9). Catalysed by dihydroxy-acid dehydratase: 109161947.
10) (S)-3-Methyl-2-oxopentanoic acid <=> L-Isoleucine. L-Isoleucine + 2-Oxoglutarate <=> (S)-3-Methyl-2-oxopentanoic acid + L-Glutamate (R02199, EC 2.6.1.42). Catalysed by branched-chain amino acid aminotransferase: 109149317, 109168564, 109169708, 109177794.

## Lysine biosynthesis, DAP aminotransferase pathway, aspartate => lysine (module M00527, complete in this genome)
1) L-Aspartate => 4-Phospho-L-aspartate. ATP + L-Aspartate <=> ADP + 4-Phospho-L-aspartate (R00480, EC 2.7.2.4). Catalysed by aspartate kinase: 109180140, 109183736; bifunctional aspartokinase / homoserine dehydrogenase 1: 109148820, 109163446, 109189782.
2) 4-Phospho-L-aspartate => L-Aspartate 4-semialdehyde. L-Aspartate 4-semialdehyde + Orthophosphate + NADP+ <=> 4-Phospho-L-aspartate + NADPH + H+ (R02291, EC 1.2.1.11). Catalysed by aspartate-semialdehyde dehydrogenase: 109171885, 109189926.
3) L-Aspartate 4-semialdehyde => (2S,4S)-4-Hydroxy-2,3,4,5-tetrahydrodipicolinate. L-Aspartate 4-semialdehyde + Pyruvate <=> (2S,4S)-4-Hydroxy-2,3,4,5-tetrahydrodipicolinate + H2O (R10147, EC 4.3.3.7). Catalysed by 4-hydroxy-tetrahydrodipicolinate synthase: 109171887.
4) (2S,4S)-4-Hydroxy-2,3,4,5-tetrahydrodipicolinate => 2,3,4,5-Tetrahydrodipicolinate. 2,3,4,5-Tetrahydrodipicolinate + NAD+ + H2O <=> (2S,4S)-4-Hydroxy-2,3,4,5-tetrahydrodipicolinate + NADH + H+ (R04198, EC 1.17.1.8). Catalysed by 4-hydroxy-tetrahydrodipicolinate reductase: 109149816, 109171292. Alternatively: 2,3,4,5-Tetrahydrodipicolinate + NADP+ + H2O <=> (2S,4S)-4-Hydroxy-2,3,4,5-tetrahydrodipicolinate + NADPH + H+ (R04199, EC 1.17.1.8). Catalysed by 4-hydroxy-tetrahydrodipicolinate reductase: 109149816, 109171292.
5) 2,3,4,5-Tetrahydrodipicolinate => LL-2,6-Diaminoheptanedioate. LL-2,6-Diaminoheptanedioate + 2-Oxoglutarate <=> 2,3,4,5-Tetrahydrodipicolinate + L-Glutamate + H2O (R07613, EC 2.6.1.83). Catalysed by LL-diaminopimelate aminotransferase: 109165250, 109167228.
6) LL-2,6-Diaminoheptanedioate <=> meso-2,6-Diaminoheptanedioate (R02735, EC 5.1.1.7). Catalysed by diaminopimelate epimerase: 109190837.
7) meso-2,6-Diaminoheptanedioate => L-Lysine. meso-2,6-Diaminoheptanedioate <=> L-Lysine + CO2 (R00451, EC 4.1.1.20). Catalysed by diaminopimelate decarboxylase: 109165214.

## Histidine biosynthesis, PRPP => histidine (module M00026, complete in this genome)
1) 5-Phospho-alpha-D-ribose 1-diphosphate => 1-(5-Phospho-D-ribosyl)-ATP. 1-(5-Phospho-D-ribosyl)-ATP + Diphosphate <=> ATP + 5-Phospho-alpha-D-ribose 1-diphosphate (R01071, EC 2.4.2.17). Catalysed by ATP phosphoribosyltransferase: 109171381.
2) 1-(5-Phospho-D-ribosyl)-ATP => Phosphoribosyl-AMP. 1-(5-Phospho-D-ribosyl)-ATP + H2O <=> Phosphoribosyl-AMP + Diphosphate (R04035, EC 3.6.1.31). Catalysed by phosphoribosyl-AMP cyclohydrolase / phosphoribosyl-ATP pyrophosphohydrolase: 109188015.
3) Phosphoribosyl-AMP => 5-(5-Phospho-D-ribosylaminoformimino)-1-(5-phosphoribosyl)-imidazole-4-carboxamide. Phosphoribosyl-AMP + H2O <=> 5-(5-Phospho-D-ribosylaminoformimino)-1-(5-phosphoribosyl)-imidazole-4-carboxamide (R04037, EC 3.5.4.19). Catalysed by phosphoribosyl-AMP cyclohydrolase / phosphoribosyl-ATP pyrophosphohydrolase: 109188015.
4) 5-(5-Phospho-D-ribosylaminoformimino)-1-(5-phosphoribosyl)-imidazole-4-carboxamide <=> N-(5'-Phospho-D-1'-ribulosylformimino)-5-amino-1-(5''-phospho-D-ribosyl)-4-imidazolecarboxamide (R04640, EC 5.3.1.16). Catalysed by phosphoribosylformimino-5-aminoimidazole carboxamide ribotide isomerase: 109190633.
5) N-(5'-Phospho-D-1'-ribulosylformimino)-5-amino-1-(5''-phospho-D-ribosyl)-4-imidazolecarboxamide => D-erythro-1-(Imidazol-4-yl)glycerol 3-phosphate. N-(5'-Phospho-D-1'-ribulosylformimino)-5-amino-1-(5''-phospho-D-ribosyl)-4-imidazolecarboxamide + L-Glutamine <=> D-erythro-1-(Imidazol-4-yl)glycerol 3-phosphate + 1-(5'-Phosphoribosyl)-5-amino-4-imidazolecarboxamide + L-Glutamate (R04558, EC 4.3.2.10). Catalysed by imidazole glycerol-phosphate synthase: 109178039, 109187869.
6) D-erythro-1-(Imidazol-4-yl)glycerol 3-phosphate => 3-(Imidazol-4-yl)-2-oxopropyl phosphate. D-erythro-1-(Imidazol-4-yl)glycerol 3-phosphate <=> 3-(Imidazol-4-yl)-2-oxopropyl phosphate + H2O (R03457, EC 4.2.1.19). Catalysed by imidazoleglycerol-phosphate dehydratase: 109175565.
7) 3-(Imidazol-4-yl)-2-oxopropyl phosphate => L-Histidinol phosphate. L-Histidinol phosphate + 2-Oxoglutarate <=> 3-(Imidazol-4-yl)-2-oxopropyl phosphate + L-Glutamate (R03243, EC 2.6.1.9). Catalysed by histidinol-phosphate aminotransferase: 109185882.
8) L-Histidinol phosphate => L-Histidinol. L-Histidinol phosphate + H2O <=> L-Histidinol + Orthophosphate (R03013, EC 3.1.3.15). Catalysed by inositol-phosphate phosphatase / L-galactose 1-phosphate phosphatase / histidinol-phosphatase: 109162162.
9) L-Histidinol => L-Histidinal. L-Histidinol + NAD+ <=> L-Histidinal + NADH + H+ (R03012, EC 1.1.1.23). Catalysed by histidinol dehydrogenase: 109148044.
10) L-Histidinal => L-Histidine. L-Histidinal + H2O + NAD+ <=> L-Histidine + NADH + H+ (R01163, EC 1.1.1.23). Catalysed by histidinol dehydrogenase: 109148044.

## Methionine biosynthesis, aspartate => homoserine => methionine (module M00017, complete in this genome)
1) L-Aspartate => 4-Phospho-L-aspartate. Reaction R00480 (109180140, 109183736, 109148820, 109163446, 109189782), as in step 1 of module M00527.
2) 4-Phospho-L-aspartate => L-Aspartate 4-semialdehyde. Reaction R02291 (109171885, 109189926), as in step 2 of module M00527.
3) L-Aspartate 4-semialdehyde => L-Homoserine. L-Homoserine + NAD+ <=> L-Aspartate 4-semialdehyde + NADH + H+ (R01773, EC 1.1.1.3). Catalysed by bifunctional aspartokinase / homoserine dehydrogenase 1: 109148820, 109163446, 109189782. Alternatively: L-Homoserine + NADP+ <=> L-Aspartate 4-semialdehyde + NADPH + H+ (R01775, EC 1.1.1.3). Catalysed by bifunctional aspartokinase / homoserine dehydrogenase 1: 109148820, 109163446, 109189782.
4) L-Homoserine => O-Succinyl-L-homoserine. Reaction R01777. No gene is listed for this step.
5) O-Succinyl-L-homoserine => L-Cystathionine. O-Succinyl-L-homoserine + L-Cysteine <=> L-Cystathionine + Succinate (R03260, EC 2.5.1.48). Catalysed by cystathionine gamma-synthase: 109180562.
6) From the product of step 3: L-Homoserine => O-Phospho-L-homoserine. ATP + L-Homoserine <=> ADP + O-Phospho-L-homoserine (R01771, EC 2.7.1.39). Catalysed by homoserine kinase: 109174651, 109186421.
7) O-Phospho-L-homoserine => L-Cystathionine. O-Phospho-L-homoserine + L-Cysteine <=> L-Cystathionine + Orthophosphate (R13363, EC 2.5.1.160). Catalysed by plant cystathionine gamma-synthase: 109180562.
8) L-Cystathionine => L-Homocysteine. L-Cystathionine + H2O <=> L-Homocysteine + Ammonia + Pyruvate (R01286, EC 4.4.1.13). Catalysed by cysteine-S-conjugate beta-lyase: 109158804.
9) L-Homocysteine => L-Methionine. 5-Methyltetrahydropteroyltri-L-glutamate + L-Homocysteine <=> Tetrahydropteroyltri-L-glutamate + L-Methionine (R04405, EC 2.1.1.14). Catalysed by 5-methyltetrahydropteroyltriglutamate--homocysteine methyltransferase: 109156713, 109159099, 109182089, 109191628.

## Shikimate pathway, phosphoenolpyruvate + erythrose-4P => chorismate (module M00022, complete in this genome)
1) Phosphoenolpyruvate + D-Erythrose 4-phosphate => 2-Dehydro-3-deoxy-D-arabino-heptonate 7-phosphate. Phosphoenolpyruvate + D-Erythrose 4-phosphate + H2O <=> 2-Dehydro-3-deoxy-D-arabino-heptonate 7-phosphate + Orthophosphate (R01826, EC 2.5.1.54). Catalysed by 3-deoxy-7-phosphoheptulonate synthase: 109151121, 109167143, 109170494, 109184823.
2) 2-Dehydro-3-deoxy-D-arabino-heptonate 7-phosphate => 3-Dehydroquinate. 2-Dehydro-3-deoxy-D-arabino-heptonate 7-phosphate <=> 3-Dehydroquinate + Orthophosphate (R03083, EC 4.2.3.4). Catalysed by 3-dehydroquinate synthase: 109167479, 109172680, 109172682.
3) 3-Dehydroquinate => 3-Dehydroshikimate. 3-Dehydroquinate <=> 3-Dehydroshikimate + H2O (R03084, EC 4.2.1.10). Catalysed by 3-dehydroquinate dehydratase / shikimate dehydrogenase: 109151994, 109160537, 109176074, 109182265, 109191283.
4) 3-Dehydroshikimate => Shikimate. Shikimate + NADP+ <=> 3-Dehydroshikimate + NADPH + H+ (R02413, EC 1.1.1.25). Catalysed by 3-dehydroquinate dehydratase / shikimate dehydrogenase: 109151994, 109160537, 109176074, 109182265, 109191283.
5) Shikimate => Shikimate 3-phosphate. ATP + Shikimate <=> ADP + Shikimate 3-phosphate (R02412, EC 2.7.1.71). Catalysed by shikimate kinase: 109147271, 109148130.
6) Shikimate 3-phosphate => 5-O-(1-Carboxyvinyl)-3-phosphoshikimate. Phosphoenolpyruvate + Shikimate 3-phosphate <=> Orthophosphate + 5-O-(1-Carboxyvinyl)-3-phosphoshikimate (R03460, EC 2.5.1.19). Catalysed by 3-phosphoshikimate 1-carboxyvinyltransferase: 109148248, 109156130.
7) 5-O-(1-Carboxyvinyl)-3-phosphoshikimate => Chorismate. 5-O-(1-Carboxyvinyl)-3-phosphoshikimate <=> Chorismate + Orthophosphate (R01714, EC 4.2.3.5). Catalysed by chorismate synthase: 109187476, 109192403.

## Tryptophan biosynthesis, chorismate => tryptophan (module M00023, complete in this genome)
1) Chorismate => Anthranilate. Chorismate + Ammonia <=> Anthranilate + Pyruvate + H2O (R00985, EC 4.1.3.27). Catalysed by anthranilate synthase component I: 109148009, 109163542, 109182914, 109186666; anthranilate synthase component II: 109171794. Alternatively: Chorismate + L-Glutamine <=> Anthranilate + Pyruvate + L-Glutamate (R00986, EC 4.1.3.27). Catalysed by anthranilate synthase component I: 109148009, 109163542, 109182914, 109186666; anthranilate synthase component II: 109171794.
2) Anthranilate => N-(5-Phospho-D-ribosyl)anthranilate. N-(5-Phospho-D-ribosyl)anthranilate + Diphosphate <=> Anthranilate + 5-Phospho-alpha-D-ribose 1-diphosphate (R01073, EC 2.4.2.18). Catalysed by anthranilate phosphoribosyltransferase: 109170743, 109178279.
3) N-(5-Phospho-D-ribosyl)anthranilate <=> 1-(2-Carboxyphenylamino)-1-deoxy-D-ribulose 5-phosphate (R03509, EC 5.3.1.24). Catalysed by phosphoribosylanthranilate isomerase: 109147954, 109151390.
4) 1-(2-Carboxyphenylamino)-1-deoxy-D-ribulose 5-phosphate => Indoleglycerol phosphate. 1-(2-Carboxyphenylamino)-1-deoxy-D-ribulose 5-phosphate <=> Indoleglycerol phosphate + CO2 + H2O (R03508, EC 4.1.1.48). Catalysed by indole-3-glycerol phosphate synthase: 109162935.
5) Indoleglycerol phosphate => L-Tryptophan. L-Serine + Indoleglycerol phosphate <=> L-Tryptophan + D-Glyceraldehyde 3-phosphate + H2O (R02722, EC 4.2.1.20). Catalysed by tryptophan synthase alpha chain: InTSA (109182826); tryptophan synthase beta chain: 109167036, 109178213, 109190324, 109190533; tryptophan synthase beta chain: 109149832.

## Ornithine biosynthesis, glutamate => ornithine (module M00028, complete in this genome)
1) L-Glutamate => N-Acetyl-L-glutamate. Acetyl-CoA + L-Glutamate <=> CoA + N-Acetyl-L-glutamate (R00259, EC 2.3.1.1). Catalysed by glutamate N-acetyltransferase / amino-acid N-acetyltransferase: 109165012; amino-acid N-acetyltransferase: 109168921, 109188957.
2) N-Acetyl-L-glutamate => N-Acetyl-L-glutamate 5-phosphate. ATP + N-Acetyl-L-glutamate <=> ADP + N-Acetyl-L-glutamate 5-phosphate (R02649, EC 2.7.2.8). Catalysed by acetylglutamate kinase: 109172544, 109193503.
3) N-Acetyl-L-glutamate 5-phosphate => N-Acetyl-L-glutamate 5-semialdehyde. N-Acetyl-L-glutamate 5-semialdehyde + Orthophosphate + NADP+ <=> N-Acetyl-L-glutamate 5-phosphate + NADPH + H+ (R03443, EC 1.2.1.38). Catalysed by N-acetyl-gamma-glutamyl-phosphate reductase: 109162194.
4) N-Acetyl-L-glutamate 5-semialdehyde => N-Acetylornithine. N-Acetylornithine + 2-Oxoglutarate <=> N-Acetyl-L-glutamate 5-semialdehyde + L-Glutamate (R02283, EC 2.6.1.11). Catalysed by acetylornithine aminotransferase: 109182115.
5) N-Acetylornithine => L-Ornithine. N-Acetylornithine + H2O <=> Acetate + L-Ornithine (R00669, EC 3.5.1.14, 3.5.1.16). Catalysed by acetylornithine deacetylase: 109185407; aminoacylase: 109148830, 109170791. Alternatively: N-Acetylornithine + L-Glutamate <=> L-Ornithine + N-Acetyl-L-glutamate (R02282, EC 2.3.1.35). Catalysed by glutamate N-acetyltransferase / amino-acid N-acetyltransferase: 109165012.

## Glycolysis, core module involving three-carbon compounds (module M00002, complete in this genome)
1) Glycerone phosphate <=> D-Glyceraldehyde 3-phosphate. D-Glyceraldehyde 3-phosphate <=> Glycerone phosphate (R01015, EC 5.3.1.1). Catalysed by triosephosphate isomerase (TIM): 109154101, 109156225, 109165144, 109186493.
2) D-Glyceraldehyde 3-phosphate <=> 3-Phospho-D-glyceroyl phosphate. D-Glyceraldehyde 3-phosphate + Orthophosphate + NAD+ <=> 3-Phospho-D-glyceroyl phosphate + NADH + H+ (R01061, EC 1.2.1.12). Catalysed by glyceraldehyde 3-phosphate dehydrogenase (phosphorylating): GAPDH (109162365), 109163902, GAPDH2 (109172021), 109178139.
3) 3-Phospho-D-glyceroyl phosphate <=> 3-Phospho-D-glycerate. ATP + 3-Phospho-D-glycerate <=> ADP + 3-Phospho-D-glyceroyl phosphate (R01512, EC 2.7.2.3). Catalysed by phosphoglycerate kinase: 109178095, 109178096, 109182250.
4) 3-Phospho-D-glycerate <=> 2-Phospho-D-glycerate. 2-Phospho-D-glycerate <=> 3-Phospho-D-glycerate (R01518, EC 5.4.2.11, 5.4.2.12). Catalysed by 2,3-bisphosphoglycerate-dependent phosphoglycerate mutase: 109149398, 109178435; 2,3-bisphosphoglycerate-independent phosphoglycerate mutase: 109152342, 109187147; 2,3-bisphosphoglycerate-dependent phosphoglycerate mutase: 109152640.
5) 2-Phospho-D-glycerate <=> Phosphoenolpyruvate. 2-Phospho-D-glycerate <=> Phosphoenolpyruvate + H2O (R00658, EC 4.2.1.11). Catalysed by enolase 1/2/3: 109149365, 109155125, 109156421, 109181620.
6) Phosphoenolpyruvate => Pyruvate. ATP + Pyruvate <=> ADP + Phosphoenolpyruvate (R00200, EC 2.7.1.40). Catalysed by pyruvate kinase: 109146526, 109148834, 109149316, 109152410, 109154093, 109159571, 109160064, 109161014, 109162097, 109173208, 109174794, 109176205, 109181641, 109185376, 109185875, 109186653.

## Pentose phosphate pathway, non-oxidative phase, fructose-6P => ribose-5P (module M00007, complete in this genome)
1) D-Fructose 6-phosphate + D-Glyceraldehyde 3-phosphate <=> D-Erythrose 4-phosphate + D-Xylulose 5-phosphate (R01067, EC 2.2.1.1). Catalysed by transketolase: 109176497, 109183475, 109188165.
2) D-Erythrose 4-phosphate + D-Fructose 6-phosphate <=> Sedoheptulose 7-phosphate + D-Glyceraldehyde 3-phosphate. Sedoheptulose 7-phosphate + D-Glyceraldehyde 3-phosphate <=> D-Erythrose 4-phosphate + D-Fructose 6-phosphate (R08575, EC 2.2.1.2). Catalysed by transaldolase: 109166943, 109176003.
3) Sedoheptulose 7-phosphate + D-Glyceraldehyde 3-phosphate <=> D-Ribose 5-phosphate + D-Xylulose 5-phosphate (R01641, EC 2.2.1.1). Catalysed by transketolase: 109176497, 109183475, 109188165.
4) D-Xylulose 5-phosphate <=> D-Ribulose 5-phosphate. D-Ribulose 5-phosphate <=> D-Xylulose 5-phosphate (R01529, EC 5.1.3.1). Catalysed by ribulose-phosphate 3-epimerase: 109162778, 109180645.
5) D-Ribulose 5-phosphate <=> D-Ribose 5-phosphate. D-Ribose 5-phosphate <=> D-Ribulose 5-phosphate (R01056, EC 5.3.1.6). Catalysed by ribose 5-phosphate isomerase A: 109156804, 109157052, 109180827.

## Citrate cycle, first carbon oxidation, oxaloacetate => 2-oxoglutarate (module M00010, complete in this genome)
1) Oxaloacetate + Acetyl-CoA => Citrate. Citrate + CoA <=> Acetyl-CoA + H2O + Oxaloacetate (R00351, EC 2.3.3.1). Catalysed by citrate synthase: 109162141, 109181700, 109187198.
2) Citrate => Isocitrate. Citrate <=> cis-Aconitate + H2O (R01325, EC 4.2.1.3). Catalysed by aconitate hydratase: 109155837, 109178146, 109187774. Then: Isocitrate <=> cis-Aconitate + H2O (R01900, EC 4.2.1.3). Catalysed by aconitate hydratase: 109155837, 109178146, 109187774. Alternatively: Citrate <=> Isocitrate (R01324, EC 4.2.1.3). Catalysed by aconitate hydratase: 109155837, 109178146, 109187774.
3) Isocitrate => 2-Oxoglutarate. Isocitrate + NADP+ <=> Oxalosuccinate + NADPH + H+ (R01899, EC 1.1.1.42). Catalysed by isocitrate dehydrogenase: 109172758, 109177757, 109180460. Then: Oxalosuccinate <=> 2-Oxoglutarate + CO2 (R00268, EC 1.1.1.42). Catalysed by isocitrate dehydrogenase: 109172758, 109177757, 109180460. Alternatively: Isocitrate + NADP+ <=> 2-Oxoglutarate + CO2 + NADPH + H+ (R00267, EC 1.1.1.42). Catalysed by isocitrate dehydrogenase: 109172758, 109177757, 109180460. Alternatively: Isocitrate + NAD+ <=> 2-Oxoglutarate + CO2 + NADH + H+ (R00709, EC 1.1.1.41). Catalysed by isocitrate dehydrogenase (NAD+): 109147602, 109161724, 109167592, IMDH (109192700).

## Phenylalanine biosynthesis, chorismate => arogenate => phenylalanine (module M00910, complete in this genome)
1) Chorismate <=> Prephenate (R01715, EC 5.4.99.5). Catalysed by chorismate mutase: 109153718, 109163635, 109174375.
2) Prephenate => L-Arogenate. Oxaloacetate + L-Arogenate <=> L-Aspartate + Prephenate (R01731, EC 2.6.1.78). Catalysed by bifunctional aspartate aminotransferase and glutamate/aspartate-prephenate aminotransferase: 109177882, 109178510. Alternatively: L-Arogenate + 2-Oxoglutarate <=> Prephenate + L-Glutamate (R07276, EC 2.6.1.79). Catalysed by bifunctional aspartate aminotransferase and glutamate/aspartate-prephenate aminotransferase: 109177882, 109178510.
3) L-Arogenate => L-Phenylalanine. L-Arogenate <=> L-Phenylalanine + H2O + CO2 (R00691, EC 4.2.1.51, 4.2.1.91). Catalysed by arogenate/prephenate dehydratase: 109156048, 109169544, 109171596, 109172957, 109193137.

## Serine biosynthesis, glycerate-3P => serine (module M00020, complete in this genome)
1) 3-Phospho-D-glycerate <=> 3-Phosphonooxypyruvate. 3-Phospho-D-glycerate + NAD+ <=> 3-Phosphonooxypyruvate + NADH + H+ (R01513, EC 1.1.1.95). Catalysed by D-3-phosphoglycerate dehydrogenase / 2-oxoglutarate reductase: 109162028, 109188380, 109190696.
2) 3-Phosphonooxypyruvate <=> O-Phospho-L-serine. O-Phospho-L-serine + 2-Oxoglutarate <=> 3-Phosphonooxypyruvate + L-Glutamate (R04173, EC 2.6.1.52). Catalysed by phosphoserine aminotransferase: 109167741, 109177744.
3) O-Phospho-L-serine => L-Serine. O-Phospho-L-serine + H2O <=> L-Serine + Orthophosphate (R00582, EC 3.1.3.3). Catalysed by phosphoserine phosphatase: 109193568.

## Proline biosynthesis, glutamate => proline (module M00015, complete in this genome)
1) L-Glutamate => L-Glutamyl 5-phosphate. ATP + L-Glutamate <=> ADP + L-Glutamyl 5-phosphate (R00239, EC 2.7.2.11). Catalysed by delta-1-pyrroline-5-carboxylate synthetase: 109186502.
2) L-Glutamyl 5-phosphate => L-Glutamate 5-semialdehyde. L-Glutamate 5-semialdehyde + Orthophosphate + NADP+ <=> L-Glutamyl 5-phosphate + NADPH + H+ (R03313, EC 1.2.1.41). Catalysed by delta-1-pyrroline-5-carboxylate synthetase: 109186502.
3) L-Glutamate 5-semialdehyde => (S)-1-Pyrroline-5-carboxylate. L-Glutamate 5-semialdehyde <=> (S)-1-Pyrroline-5-carboxylate + H2O (R03314). Non-enzymatic.
4) (S)-1-Pyrroline-5-carboxylate => L-Proline. L-Proline + NADP+ <=> (S)-1-Pyrroline-5-carboxylate + NADPH + H+ (R01251, EC 1.5.1.2). Catalysed by pyrroline-5-carboxylate reductase: 109162119.

## Arginine biosynthesis, ornithine => arginine (module M00844, complete in this genome)
1) Carbamoyl phosphate + L-Ornithine => L-Citrulline. Carbamoyl phosphate + L-Ornithine <=> Orthophosphate + L-Citrulline (R01398, EC 2.1.3.3). Catalysed by ornithine carbamoyltransferase: 109149455.
2) L-Citrulline + L-Aspartate => N-(L-Arginino)succinate. ATP + L-Citrulline + L-Aspartate <=> AMP + Diphosphate + N-(L-Arginino)succinate (R01954, EC 6.3.4.5). Catalysed by argininosuccinate synthase: 109161857.
3) N-(L-Arginino)succinate => L-Arginine + Fumarate. N-(L-Arginino)succinate <=> Fumarate + L-Arginine (R01086, EC 4.3.2.1). Catalysed by argininosuccinate lyase: 109152794, 109177431.

## Cysteine biosynthesis, serine => cysteine (module M00021, complete in this genome)
1) L-Serine => O-Acetyl-L-serine. L-Serine + Acetyl-CoA <=> O-Acetyl-L-serine + CoA (R00586, EC 2.3.1.30). Catalysed by serine O-acetyltransferase: 109171133, 109172515, 109177746, 109188182, 109192378.
2) O-Acetyl-L-serine + Hydrogen sulfide => L-Cysteine. O-Acetyl-L-serine + Hydrogen sulfide <=> L-Cysteine + Acetate (R00897, EC 2.5.1.47). Catalysed by cysteine synthase: 109156902, 109157282, 109165662, 109165664, 109165665, 109165666, 109165667, 109175564, 109190509; L-3-cyanoalanine synthase/ cysteine synthase: 109171635, 109184868.

## Phenylalanine biosynthesis, chorismate => phenylpyruvate => phenylalanine (module M00024, partly present)
1) Chorismate => Prephenate. Reaction R01715 (109153718, 109163635, 109174375), as in step 1 of module M00910.
2) Prephenate => Phenylpyruvate. Prephenate <=> Phenylpyruvate + H2O + CO2 (R01373, EC 4.2.1.51, 4.2.1.91). Catalysed by arogenate/prephenate dehydratase: 109156048, 109169544, 109171596, 109172957, 109193137.
3) Phenylpyruvate => L-Phenylalanine. L-Phenylalanine + 2-Oxoglutarate <=> Phenylpyruvate + L-Glutamate (R00694, EC 2.6.1.1, 2.6.1.9). Catalysed by aspartate aminotransferase, chloroplastic: 109169558; histidinol-phosphate aminotransferase: 109185882; aspartate aminotransferase, cytoplasmic: 109178694, 109186909; aspartate aminotransferase, mitochondrial: 109146939, 109159193, 109188052; bifunctional aspartate aminotransferase and glutamate/aspartate-prephenate aminotransferase: 109177882, 109178510.

## Isoleucine biosynthesis, pyruvate => 2-oxobutanoate (module M00535, partly present)
1) Pyruvate => (R)-2-Methylmalate. Reaction R07399. No gene is listed for this step.
2) (R)-2-Methylmalate => 2-Methylmaleate. (R)-2-Methylmalate <=> 2-Methylmaleate + H2O (R03896, EC 4.2.1.35). Catalysed by 3-isopropylmalate/(R)-2-methylmalate dehydratase large subunit: 109176495; 3-isopropylmalate/(R)-2-methylmalate dehydratase small subunit: 109169070.
3) 2-Methylmaleate => D-erythro-3-Methylmalate. 2-Methylmaleate + H2O <=> D-erythro-3-Methylmalate (R03898, EC 4.2.1.35). Catalysed by 3-isopropylmalate/(R)-2-methylmalate dehydratase large subunit: 109176495; 3-isopropylmalate/(R)-2-methylmalate dehydratase small subunit: 109169070.
4) D-erythro-3-Methylmalate => 2-Oxobutanoate. 2-Oxobutanoate + CO2 + NADH + H+ <=> D-erythro-3-Methylmalate + NAD+ (R00994, EC 1.1.1.85). Catalysed by 3-isopropylmalate dehydrogenase: 109183753, 109190657, 109191441.

## Further reactions
N-Acetyl-L-citrulline => L-Citrulline. N-Acetyl-L-citrulline + H2O <=> Acetate + L-Citrulline (R09107, EC 3.5.1.16). Catalysed by acetylornithine deacetylase: 109185407.
L-Threonine => 2-Oxobutanoate. L-Threonine <=> 2-Oxobutanoate + Ammonia (R00996, EC 4.3.1.19). Catalysed by threonine dehydratase: 109151763, 109181166, 109181362, 109181994, 109181995.
L-Methionine => S-Adenosyl-L-methionine. Orthophosphate + Diphosphate + S-Adenosyl-L-methionine <=> ATP + L-Methionine + H2O (R00177, EC 2.5.1.6). Catalysed by S-adenosylmethionine synthetase: 109149077, 109163668, 109175945, 109181860, 109182242.
L-Arginine => L-Ornithine + Urea. L-Arginine + H2O <=> L-Ornithine + Urea (R00551, EC 3.5.3.1). Catalysed by arginase: 109183549, 109183570.
O-Phospho-L-homoserine => L-Threonine. O-Phospho-L-homoserine + H2O <=> L-Threonine + Orthophosphate (R01466, EC 4.2.3.1). Catalysed by threonine synthase: 109181537, 109186864, 109191416.
D-Fructose 6-phosphate <=> D-Fructose 1,6-bisphosphate. ATP + D-Fructose 6-phosphate <=> ADP + D-Fructose 1,6-bisphosphate (R00756, EC 2.7.1.11). Catalysed by 6-phosphofructokinase 1: 109151300, 109151336, 109171060, 109177825, 109178865, 109179873, 109179874, 109186465, 109190645.
D-Fructose 1,6-bisphosphate <=> D-Glyceraldehyde 3-phosphate. D-Fructose 1,6-bisphosphate <=> Glycerone phosphate + D-Glyceraldehyde 3-phosphate (R01068, EC 4.1.2.13). Catalysed by fructose-bisphosphate aldolase, class I: 109149463, 109156617, 109161518, 109167607, 109178075, 109181333, 109188428.
3-(4-Hydroxyphenyl)pyruvate => L-Tyrosine. L-Tyrosine + 2-Oxoglutarate <=> 3-(4-Hydroxyphenyl)pyruvate + L-Glutamate (R00734, EC 2.6.1.1, 2.6.1.9). Catalysed by aspartate aminotransferase, chloroplastic: 109169558; histidinol-phosphate aminotransferase: 109185882; aspartate aminotransferase, cytoplasmic: 109178694, 109186909; aspartate aminotransferase, mitochondrial: 109146939, 109159193, 109188052; bifunctional aspartate aminotransferase and glutamate/aspartate-prephenate aminotransferase: 109177882, 109178510.
L-Arogenate => L-Tyrosine. L-Arogenate + NADP+ <=> L-Tyrosine + CO2 + NADPH + H+ (R00733, EC 1.3.1.78). Catalysed by arogenate dehydrogenase (NADP+), plant: 109147944, 109154996, 109164138, 109176464, 109178775.
D-Ribose 5-phosphate => 5-Phospho-alpha-D-ribose 1-diphosphate. ATP + D-Ribose 5-phosphate <=> AMP + 5-Phospho-alpha-D-ribose 1-diphosphate (R01049, EC 2.7.6.1). Catalysed by ribose-phosphate pyrophosphokinase: 109156124, 109182189, 109185377.
3-Methyl-2-oxobutanoic acid => alpha-Isopropylmalate. alpha-Isopropylmalate + CoA <=> Acetyl-CoA + 3-Methyl-2-oxobutanoic acid + H2O (R01213, EC 2.3.3.13). Catalysed by 2-isopropylmalate synthase: 109159594, IPMS (109160031).
alpha-Isopropylmalate => (2R,3S)-3-Isopropylmalate. (2R,3S)-3-Isopropylmalate <=> alpha-Isopropylmalate (R10170, EC 4.2.1.33). Catalysed by 3-isopropylmalate/(R)-2-methylmalate dehydratase large subunit: 109176495; 3-isopropylmalate/(R)-2-methylmalate dehydratase small subunit: 109169070.
(2R,3S)-3-Isopropylmalate => 4-Methyl-2-oxopentanoate. (2R,3S)-3-Isopropylmalate + NAD+ <=> 4-Methyl-2-oxopentanoate + CO2 + NADH + H+ (R10052, EC 1.1.1.85). Catalysed by 3-isopropylmalate dehydrogenase: 109183753, 109190657, 109191441.
L-Aspartate <=> Oxaloacetate. L-Aspartate + 2-Oxoglutarate <=> Oxaloacetate + L-Glutamate (R00355, EC 2.6.1.1). Catalysed by aspartate aminotransferase, chloroplastic: 109169558; aspartate aminotransferase, cytoplasmic: 109178694, 109186909; aspartate aminotransferase, mitochondrial: 109146939, 109159193, 109188052.
L-Aspartate => L-Asparagine. ATP + L-Aspartate + L-Glutamine + H2O <=> AMP + Diphosphate + L-Asparagine + L-Glutamate (R00578, EC 6.3.5.4). Catalysed by asparagine synthase (glutamine-hydrolysing): 109163350, 109177688, 109182791.
L-Glutamate => L-Glutamine. ATP + L-Glutamate + Ammonia <=> ADP + Orthophosphate + L-Glutamine (R00253, EC 6.3.1.2). Catalysed by glutamine synthetase: 109153534, 109163112, 109169074, 109172635, 109177843, 109180381.
L-Threonine <=> Glycine. L-Threonine <=> Glycine + Acetaldehyde (R00751, EC 4.1.2.48). Catalysed by threonine aldolase: 109186337.
Glycine <=> L-Serine. 5,10-Methylenetetrahydrofolate + Glycine + H2O <=> Tetrahydrofolate + L-Serine (R00945, EC 2.1.2.1). Catalysed by glycine hydroxymethyltransferase: 109153312, 109167251, 109168511, 109169913, 109170408, 109179001, 109179862, 109186573.
L-Serine => Pyruvate. L-Serine <=> Pyruvate + Ammonia (R00220, EC 4.3.1.19). Catalysed by threonine dehydratase: 109151763, 109181166, 109181362, 109181994, 109181995.
2-Oxoglutarate <=> L-Glutamate. L-Alanine + 2-Oxoglutarate <=> Pyruvate + L-Glutamate (R00258, EC 2.6.1.2). Catalysed by alanine transaminase: 109192424; glutamate--glyoxylate aminotransferase: 109172057.
(S)-1-Pyrroline-5-carboxylate => L-Proline. L-Proline + NAD+ <=> (S)-1-Pyrroline-5-carboxylate + NADH + H+ (R01248, EC 1.5.1.2). Catalysed by pyrroline-5-carboxylate reductase: 109162119.
O-Phospho-L-serine => L-Cysteine. O-Phospho-L-serine + Hydrogen sulfide <=> L-Cysteine + Orthophosphate (R07274, EC 2.5.1.47). Catalysed by cysteine synthase: 109156902, 109157282, 109165662, 109165664, 109165665, 109165666, 109165667, 109175564, 109190509.
L-Histidinol => L-Histidine. L-Histidinol + 2 NAD+ + H2O <=> L-Histidine + 2 NADH + 2 H+ (R01158, EC 1.1.1.23). Catalysed by histidinol dehydrogenase: 109148044.
L-Leucine <=> 4-Methyl-2-oxopentanoate. L-Leucine + 2-Oxoglutarate <=> 4-Methyl-2-oxopentanoate + L-Glutamate (R01090, EC 2.6.1.42). Catalysed by branched-chain amino acid aminotransferase: 109149317, 109168564, 109169708, 109177794.

## Other genes on the map
109183410: glutamate synthase 1 [NADH], chloroplastic [K00264; EC 1.4.1.14]

## Modules complete in this genome
Lysine biosynthesis, DAP aminotransferase pathway, aspartate => lysine (M00527)
Valine/isoleucine biosynthesis, pyruvate => valine / 2-oxobutanoate => isoleucine (M00019)
Serine biosynthesis, glycerate-3P => serine (M00020)
Cysteine biosynthesis, serine => cysteine (M00021)
Shikimate pathway, phosphoenolpyruvate + erythrose-4P => chorismate (M00022)
Tryptophan biosynthesis, chorismate => tryptophan (M00023)
Histidine biosynthesis, PRPP => histidine (M00026)
Ornithine biosynthesis, glutamate => ornithine (M00028)
Tyrosine biosynthesis, chorismate => arogenate => tyrosine (M00040)
Citrate cycle, first carbon oxidation, oxaloacetate => 2-oxoglutarate (M00010)
Glycolysis, core module involving three-carbon compounds (M00002)
PRPP biosynthesis, ribose-5P => PRPP (M00005)
Pentose phosphate pathway, non-oxidative phase, fructose-6P => ribose-5P (M00007)
Proline biosynthesis, glutamate => proline (M00015)
Methionine biosynthesis, aspartate => homoserine => methionine (M00017)
Threonine biosynthesis, aspartate => homoserine => threonine (M00018)
Isoleucine biosynthesis, threonine => 2-oxobutanoate => isoleucine (M00570)
Leucine biosynthesis, 2-oxoisovalerate => 2-oxoisocaproate (M00432)
Arginine biosynthesis, ornithine => arginine (M00844)
Phenylalanine biosynthesis, chorismate => arogenate => phenylalanine (M00910)
